Cardiolipin Biosynthesis CL(a-13:0/i-14:0/i-17:0/i-21:0) (SMP0046111, PW047017)

Organism: Homo sapiens
Category: Disease

Reactions
1. NADH + Dihydroxyacetone phosphate + Hydrogen Ion => NAD + Glycerol 3-phosphate; catalyst: Glycerol-3-phosphate dehydrogenase [NAD(+)], cytoplasmic (GPD1)
2. Anteisotridecanoyl-CoA + Glycerol 3-phosphate => Coenzyme A + LPA(a-13:0/0:0); catalyst: Glycerol-3-phosphate acyltransferase 1, mitochondrial (GPAM)
3. LPA(a-13:0/0:0) + Isotetradecanoyl-CoA => Coenzyme A + PA(a-13:0/i-14:0); catalyst: 1-acyl-sn-glycerol-3-phosphate acyltransferase epsilon (AGPAT5)
4. Cytidine triphosphate + PA(a-13:0/i-14:0) => CDP-DG(a-13:0/i-14:0) + Pyrophosphate; catalyst: Phosphatidate cytidylyltransferase 2 (CDS2); EC 2.7.7.41
5. CDP-DG(a-13:0/i-14:0) + Glycerol 3-phosphate => Cytidine monophosphate + PGP(a-13:0/i-14:0); catalyst: CDP-diacylglycerol--glycerol-3-phosphate 3-phosphatidyltransferase, mitochondrial (PGS1); EC 2.7.8.5
6. Water + PGP(a-13:0/i-14:0) => PG(a-13:0/i-14:0) + Phosphate; catalyst: Phosphatidylglycerophosphatase and protein-tyrosine phosphatase 1 (PTPMT1)
7. PG(a-13:0/i-14:0) + CDP-DG(i-17:0/i-21:0) => Cytidine monophosphate + CL(a-13:0/i-14:0/i-17:0/i-21:0); catalyst: Cardiolipin synthase (CRLS1)

Linked pathways
Glycolysis via Dihydroxyacetone phosphate

Proteins
Phosphatidate cytidylyltransferase 2 (CDS2, O95674); Cardiolipin synthase (CRLS1, Q9UJA2); CDP-diacylglycerol--glycerol-3-phosphate 3-phosphatidyltransferase, mitochondrial (PGS1, Q32NB8); Glycerol-3-phosphate acyltransferase 1, mitochondrial (GPAM, Q9HCL2); Glycerol-3-phosphate dehydrogenase [NAD(+)], cytoplasmic (GPD1, P21695); Phosphatidylglycerophosphatase and protein-tyrosine phosphatase 1 (PTPMT1, Q8WUK0); 1-acyl-sn-glycerol-3-phosphate acyltransferase epsilon (AGPAT5, Q9NUQ2)

Metabolites
Anteisotridecanoyl-CoA; CDP-DG(a-13:0/i-14:0); CDP-DG(i-17:0/i-21:0); CL(a-13:0/i-14:0/i-17:0/i-21:0); Coenzyme A; Cytidine monophosphate; Cytidine triphosphate; Dihydroxyacetone phosphate; Glycerol 3-phosphate; Hydrogen Ion; Isotetradecanoyl-CoA; LPA(a-13:0/0:0); NAD; NADH; PA(a-13:0/i-14:0); PG(a-13:0/i-14:0); PGP(a-13:0/i-14:0); Phosphate; Pyrophosphate; Water

Summary
Cardiolipin (CL) is an important component of the inner mitochondrial membrane where it constitutes about 20% of the total lipid composition. It is essential for the optimal function of numerous enzymes that are involved in mitochondrial energy metabolism. (Wikipedia) Cardiolipin biosynthesis occurs mainly in the mitochondria, but there also exists an alternative synthesis route for CDP-diacylglycerol that takes place in the endoplasmic reticulum. This second route may supplement this pathway. All membrane-localized enzymes are coloured dark green in the image. First, dihydroxyacetone phosphate (or glycerone phosphate) from glycolysis is used by the cytosolic enzyme glycerol-3-phosphate dehydrogenase [NAD(+)] to synthesize sn-glycerol 3-phosphate. Second, the mitochondrial outer membrane enzyme glycerol-3-phosphate acyltransferase esterifies an acyl-group to the sn-1 position of sn-glycerol 3-phosphate to form 1-acyl-sn-glycerol 3-phosphate (lysophosphatidic acid or LPA). Third, the enzyme 1-acyl-sn-glycerol-3-phosphate acyltransferase converts LPA into phosphatidic acid (PA or 1,2-diacyl-sn-glycerol 3-phosphate) by esterifying an acyl-group to the sn-2 position of the glycerol backbone. PA is then transferred to the inner mitochondrial membrane to continue cardiolipin synthesis. Fourth, magnesium-dependent phosphatidate cytidylyltransferase catalyzes the conversion of PA into CDP-diacylglycerol. Fifth, CDP-diacylglycerol--glycerol-3-phosphate 3-phosphatidyltransferase synthesizes phosphatidylglycerophosphate (PGP). Sixth, phosphatidylglycerophosphatase and protein-tyrosine phosphatase dephosphorylates PGP to form phosphatidylglycerol (PG). Last, cardiolipin synthase catalyzes the synthesis of cardiolipin by transferring a phosphatidyl group from a second CDP-diacylglycerol to PG. It requires a divalent metal cation cofactor. Newly synthesized cardiolipins undergo remodeling, a process carried out by the enzyme tafazzin. A mutated tafazzin gene disrupts this post-synthetic remodeling and causes Barth syndrome (BTHS), an X-linked human disease (PMID: 16973164). BTHS patients seem to lack acyl specificity and consequently, many potential cardiolipin species can exist (PMID: 16226238).

References
PMID 16678169, PMID 21173190, PMID 22409430, PMID 18238778, PMID 16460752, PMID 24549054, PMID 7772607, PMID 14702039, PMID 17974005